Glycosylphosphatidylinositol (GPI)-anchor biosynthesis in an organism or community that the file does not name
Subsystem of Model Exported from COBRA Toolbox (gibbslab/GSMs), a genome-scale metabolic model of an organism or community that the file does not name. It holds 9 reactions and 21 genes.
The model file names no subsystems; reactions are grouped by the subsystem or pathway that their identifiers have in BiGG, VMH, KEGG or MetaCyc, so a group may be only a fragment of its pathway.

1. R05916_c
   UDP_N_acetyl_D_glucosamine + 1_Phosphatidyl_D_myo_inositol <-> UDP + (GlcNAc)1(Ino-P)1  (cytosol)
   Genes: 102597609 or 102590580 or (102593563 and 102602237) or 102602534 or (102581991 and 102582663) or (102584062 and 102586050)

2. R05917
   H2O + (GlcNAc)1(Ino-P)1 <-> Acetate + (GlcN)1(Ino-P)1  (cytosol)
   Genes: 102587734 and 102587610

3. R05918_c
   Palmitoyl_CoA + (GlcN)1(Ino-P)1 <-> CoA + (GlcN)1(Ino(acyl)-P)1  (cytosol)
   Genes: 102600940

4. R05919_c
   (GlcN)1(Ino(acyl)-P)1 + Dolichyl phosphate D_mannose <-> (GlcN)1(Ino(acyl)-P)1(Man)1 + Dolichyl phosphate  (cytosol)
   Genes: 102581482 or 102580422

5. R05921
   Dolichyl phosphate D_mannose + (GlcN)1(Ino(acyl)-P)1(Man)1(EtN)1(P)1 <-> Dolichyl phosphate + (GlcN)1(Ino(acyl)-P)1(Man)2(EtN)1(P)1  (cytosol)
   Genes: 102605992

6. R05922_c
   Dolichyl phosphate D_mannose + (GlcN)1(Ino(acyl)-P)1(Man)2(EtN)1(P)1 <-> Dolichyl phosphate + (GlcN)1(Ino(acyl)-P)1(Man)3(EtN)1(P)1  (cytosol)
   Genes: 102588538

7. R08107
   (GlcN)1(Ino(acyl)-P)1(Man)3(EtN)1(P)1 + Phosphatidylethanolamine <-> Diacylglycerol + (GlcN)1(Ino(acyl)-P)1(Man)3(EtN)2(P)2  (cytosol)
   Genes: (102585809 and 102589397) or 102595821

8. R05920
   (GlcN)1(Ino(acyl)-P)1(Man)1 + Phosphatidylethanolamine <-> (GlcN)1(Ino(acyl)-P)1(Man)1(EtN)1(P)1 + 1,2_Diacyl_sn_glycerol  (cytosol)
   Genes: 102581340

9. R05924
   Phosphatidylethanolamine + (GlcN)1(Ino(acyl)-P)1(Man)4(EtN)2(P)2 -> Diacylglycerol + (GlcN)1(Ino(acyl)-P)1(Man)4(EtN)3(P)3  (cytosol)
   Genes: (102585809 and 102589397) or 102578451